A KEGG organism pathway
Organism: Leguminivora glycinivorella (soybean pod borer) (Eukaryotes > Animals > Insects > Lepidoptera)
Derived from the reference map by orthology, which does not show that the pathway is active here.

Reaction sequence 1
(1) Oxaloacetate + Acetyl-CoA => Citrate. Citrate + CoA <=> Acetyl-CoA + H2O + Oxaloacetate (R00351, EC 2.3.3.1). Catalysed by citrate synthase: kdn (125241954).
(2) Citrate => Isocitrate. Citrate <=> cis-Aconitate + H2O (R01325, EC 4.2.1.3). Catalysed by aconitate hydratase: mAcon1 (125233120), 125239249. Then: Isocitrate <=> cis-Aconitate + H2O (R01900, EC 4.2.1.3). Catalysed by aconitate hydratase: mAcon1, 125239249. Alternatively: Citrate <=> Isocitrate (R01324, EC 4.2.1.3). Catalysed by aconitate hydratase: mAcon1, 125239249.
(3) Isocitrate => 2-Oxoglutarate. Isocitrate + NADP+ <=> Oxalosuccinate + NADPH + H+ (R01899, EC 1.1.1.42). Catalysed by isocitrate dehydrogenase: Idh (125228307), 125240604. Then: Oxalosuccinate <=> 2-Oxoglutarate + CO2 (R00268, EC 1.1.1.42). Catalysed by isocitrate dehydrogenase: Idh, 125240604. Alternatively: Isocitrate + NADP+ <=> 2-Oxoglutarate + CO2 + NADPH + H+ (R00267, EC 1.1.1.42). Catalysed by isocitrate dehydrogenase: Idh, 125240604. Alternatively: Isocitrate + NAD+ <=> 2-Oxoglutarate + CO2 + NADH + H+ (R00709, EC 1.1.1.41). Catalysed by isocitrate dehydrogenase (NAD+): Idh3a (125233902), Idh3b (125238170).

Further reactions
* 3-Methyl-2-oxobutanoic acid <=> L-Valine. L-Valine + 2-Oxoglutarate <=> 3-Methyl-2-oxobutanoic acid + L-Glutamate (R01214, EC 2.6.1.42). Catalysed by branched-chain amino acid aminotransferase: Bcat (125228599).
* (S)-3-Methyl-2-oxopentanoic acid <=> L-Isoleucine. L-Isoleucine + 2-Oxoglutarate <=> (S)-3-Methyl-2-oxopentanoic acid + L-Glutamate (R02199, EC 2.6.1.42). Catalysed by branched-chain amino acid aminotransferase: Bcat.
* N-Acetylornithine => L-Ornithine. N-Acetylornithine + H2O <=> Acetate + L-Ornithine (R00669, EC 3.5.1.14). Catalysed by aminoacylase: 125226640, 125229621, 125229746.
* 2-Oxoglutarate <=> L-Glutamate. L-Alanine + 2-Oxoglutarate <=> Pyruvate + L-Glutamate (R00258, EC 2.6.1.2). Catalysed by alanine transaminase: 125231596, 125231860, 125232007.
* Links 2-Oxoglutarate + L-Phenylalanine and L-Glutamate + Phenylpyruvate. L-Phenylalanine + 2-Oxoglutarate <=> Phenylpyruvate + L-Glutamate (R00694, EC 2.6.1.1). Catalysed by aspartate aminotransferase, cytoplasmic: Got1 (125240696); aspartate aminotransferase, mitochondrial: Got2 (125227261).
* Links 2-Oxoglutarate + L-Tyrosine and L-Glutamate + 3-(4-Hydroxyphenyl)pyruvate. L-Tyrosine + 2-Oxoglutarate <=> 3-(4-Hydroxyphenyl)pyruvate + L-Glutamate (R00734, EC 2.6.1.1). Catalysed by aspartate aminotransferase, cytoplasmic: Got1; aspartate aminotransferase, mitochondrial: Got2.
* 2-Oxoglutarate => Succinyl-CoA. 2-Oxoglutarate + CoA + NAD+ <=> Succinyl-CoA + CO2 + NADH + H+ (R08549, EC 1.2.1.105). Catalysed by 2-oxoglutarate dehydrogenase E1 component: Nc73EF (125226688), 125228220; dihydrolipoyl dehydrogenase: DLDH (125226108); 2-oxoglutarate dehydrogenase E2 component (dihydrolipoamide succinyltransferase): 125232700, 125239988.
* 2-Oxoadipate => Glutaryl-CoA. 2-Oxoadipate + CoA + NAD+ <=> Glutaryl-CoA + CO2 + NADH + H+ (R01933, EC 1.2.1.-). Catalysed by dihydrolipoyl dehydrogenase: DLDH; 2-oxoglutarate dehydrogenase E2 component (dihydrolipoamide succinyltransferase): 125232700, 125239988; 2-oxoadipate dehydrogenase E1 component: 125236837.
* 2-Oxoadipate <=> L-2-Aminoadipate. L-2-Aminoadipate + 2-Oxoglutarate <=> 2-Oxoadipate + L-Glutamate (R01939, EC 2.6.1.39). Catalysed by kynurenine/2-aminoadipate aminotransferase: 125237870.
* Pyruvate => Acetyl-CoA. Pyruvate + CoA + NAD+ <=> Acetyl-CoA + CO2 + NADH + H+ (R00209, EC 1.2.1.104). Catalysed by pyruvate dehydrogenase E1 component subunit alpha: L(b002) (125235832), 125235914; pyruvate dehydrogenase E1 component subunit beta: Pdhb (125240244); dihydrolipoyl dehydrogenase: DLDH; pyruvate dehydrogenase E2 component (dihydrolipoyllysine-residue acetyltransferase): muc (125230817).
* 3-Methyl-2-oxobutanoic acid => 2-Methylpropanoyl-CoA. 3-Methyl-2-oxobutanoic acid + CoA + NAD+ <=> 2-Methylpropanoyl-CoA + CO2 + NADH + H+ (R01210, EC 1.2.1.25). Catalysed by 2-oxoisovalerate dehydrogenase E1 component subunit alpha: BckdhA (125229680); 2-oxoisovalerate dehydrogenase E1 component subunit beta: BckdhB (125242676); dihydrolipoyl dehydrogenase: DLDH; 2-oxoisovalerate dehydrogenase E2 component (dihydrolipoyl transacylase): Dbct (125226246).
* 2-Oxobutanoate <=> (S)-2-Aminobutanoate. (S)-2-Aminobutanoate + 2-Oxoglutarate <=> 2-Oxobutanoate + L-Glutamate (R10991, EC 2.6.1.42). Catalysed by branched-chain amino acid aminotransferase: Bcat.
* 2-Oxobutanoate <=> (S)-2-Aminobutanoate. L-Alanine + 2-Oxobutanoate <=> Pyruvate + (S)-2-Aminobutanoate (R10992, EC 2.6.1.44). Catalysed by alanine-glyoxylate transaminase / (R)-3-amino-2-methylpropionate-pyruvate transaminase: 125231733.
* (S)-3-Methyl-2-oxopentanoic acid => (S)-2-Methylbutanoyl-CoA. (S)-3-Methyl-2-oxopentanoic acid + CoA + NAD+ <=> (S)-2-Methylbutanoyl-CoA + CO2 + NADH + H+ (R03171, EC 1.2.1.25). Catalysed by 2-oxoisovalerate dehydrogenase E1 component subunit alpha: BckdhA; 2-oxoisovalerate dehydrogenase E1 component subunit beta: BckdhB; dihydrolipoyl dehydrogenase: DLDH; 2-oxoisovalerate dehydrogenase E2 component (dihydrolipoyl transacylase): Dbct.
* Oxaloacetate <=> L-Aspartate. L-Aspartate + 2-Oxoglutarate <=> Oxaloacetate + L-Glutamate (R00355, EC 2.6.1.1). Catalysed by aspartate aminotransferase, cytoplasmic: Got1; aspartate aminotransferase, mitochondrial: Got2.
* 4-Methyl-2-oxopentanoate <=> L-Leucine. L-Leucine + 2-Oxoglutarate <=> 4-Methyl-2-oxopentanoate + L-Glutamate (R01090, EC 2.6.1.42). Catalysed by branched-chain amino acid aminotransferase: Bcat.
* 4-Methyl-2-oxopentanoate => 3-Methylbutanoyl-CoA. 4-Methyl-2-oxopentanoate + CoA + NAD+ <=> 3-Methylbutanoyl-CoA + CO2 + NADH + H+ (R01651, EC 1.2.1.25). Catalysed by 2-oxoisovalerate dehydrogenase E1 component subunit alpha: BckdhA; 2-oxoisovalerate dehydrogenase E1 component subunit beta: BckdhB; dihydrolipoyl dehydrogenase: DLDH; 2-oxoisovalerate dehydrogenase E2 component (dihydrolipoyl transacylase): Dbct.
* L-Alanine <=> Pyruvate. L-Alanine + Glyoxylate <=> Pyruvate + Glycine (R00369, EC 2.6.1.44). Catalysed by alanine-glyoxylate transaminase / (R)-3-amino-2-methylpropionate-pyruvate transaminase: 125231733; alanine-glyoxylate transaminase / serine-glyoxylate transaminase / serine-pyruvate transaminase: Agxt (125230608), 125237785, 125237840.
* Links 2-Oxo-5-methylthiopentanoic acid and Homomethionine. 2-Oxo-5-methylthiopentanoic acid + L-Amino acid <=> Homomethionine + 2-Oxo acid (R08622, EC 2.6.1.-). Catalysed by branched-chain amino acid aminotransferase: Bcat.
* Links 2-Oxo-6-methylthiohexanoic acid and Dihomomethionine. 2-Oxo-6-methylthiohexanoic acid + L-Amino acid <=> Dihomomethionine + 2-Oxo acid (R08626, EC 2.6.1.-). Catalysed by branched-chain amino acid aminotransferase: Bcat.

This pathway is 2-Oxocarboxylic acid metabolism - Leguminivora glycinivorella (soybean pod borer).
KEGG pathway lgly01210
Class: Pathway map

Modules complete in this genome
* Lysine degradation, lysine => saccharopine => acetoacetyl-CoA (M00032)
* Citrate cycle, first carbon oxidation, oxaloacetate => 2-oxoglutarate (M00010)
* Pyruvate oxidation, pyruvate => acetyl-CoA (M00307)
